Anaerotruncus colihominis DSM 17241 (cgj-tang/MAMBO_MCMC_run): Lipopolysaccharide Biosynthesis / Recycling
Organism: Anaerotruncus colihominis DSM 17241
27 reactions and 1 gene.
The model file names no subsystems; reactions are grouped by the subsystem or pathway that their identifiers have in BiGG, VMH, KEGG or MetaCyc, so a group may be only a fragment of its pathway.

1. Endotoxin Synthesis (lauroyl transferase) (EDTXS1), EC 2.3.1.-
   Dodecanoyl-ACP (n-C12:0ACP) + KDO(2)-lipid IV(A) => acyl carrier protein + KDO(2)-lipid IV(A) with laurate  (cytosol)

2. UDP-N-acetylglucosamine acyltransferase (UAGAAT), EC 2.3.1.129
   (R)-3-Hydroxytetradecanoyl-[acyl-carrier protein] + UDP-N-acetyl-alpha-D-glucosamine(2-) <=> acyl carrier protein + UDP-3-O-(3-hydroxytetradecanoyl)-N-acetylglucosamine  (cytosol)

3. UDP-3-O-acetylglucosamine deacetylase (UHGADA), EC 3.5.1.108
   H2O + UDP-3-O-(3-hydroxytetradecanoyl)-N-acetylglucosamine => acetate + UDP-3-O-(3-hydroxytetradecanoyl)-D-glucosamine  (cytosol)

4. UDP-3-O-(3-hydroxymyristoyl)glucosamine acyltransferase (U23GAAT), EC 2.3.1.191
   (R)-3-Hydroxytetradecanoyl-[acyl-carrier protein] + UDP-3-O-(3-hydroxytetradecanoyl)-D-glucosamine => acyl carrier protein + H+ + UDP-2,3-bis(3-hydroxytetradecanoyl)glucosamine  (cytosol)

5. Lipid A disaccaride synthase (LPADSS), EC 2.4.1.182
   2,3-Bis(3-hydroxytetradecanoyl)-beta-D-glucosaminyl 1-phosphate + UDP-2,3-bis(3-hydroxytetradecanoyl)glucosamine => H+ + Lipid A Disaccharide + UDP  (cytosol)

6. Tetraacyldisaccharide 4kinase (TDSK), EC 2.7.1.130
   ATP + Lipid A Disaccharide => ADP + H+ + 2,3,23-Tetrakis(beta-hydroxymyristoyl)-D-glucosaminyl-1,6-beta-D-glucosamine 1,4-bisphosphate  (cytosol)

7. 3-deoxy-D-manno-octulosonic acid transferase (MOAT), EC 2.4.99.12
   CMP-3-deoxy-D-manno-octulosonate + 2,3,23-Tetrakis(beta-hydroxymyristoyl)-D-glucosaminyl-1,6-beta-D-glucosamine 1,4-bisphosphate => CMP + H+ + KDO-lipid IV(A)  (cytosol)

8. UDP-sugar hydrolase (USHD), EC 3.6.1.45
   H2O + UDP-2,3-bis(3-hydroxytetradecanoyl)glucosamine => 2 H+ + 2,3-Bis(3-hydroxytetradecanoyl)-beta-D-glucosaminyl 1-phosphate + UMP  (cytosol)

9. Endotoxin Synthesis (myristoyl transferase) (EDTXS2), EC 2.3.1.-
   KDO(2)-lipid IV(A) with laurate + Myristoyl-ACP (n-C14:0ACP) => acyl carrier protein + KDO(2)-lipid (A)  (cytosol)

10. heptosyltransferase I (LPS core synthesis) (HEPT1), EC 2.4.1.-
   ADP-L-glycero-D-manno-heptose + KDO(2)-lipid (A) => ADP + H+ + heptosyl-kdo2-lipidA  (cytosol)

11. heptosyltransferase II (LPS core synthesis) (HEPT2), EC 2.4.1.-
   ADP-L-glycero-D-manno-heptose + heptosyl-kdo2-lipidA => ADP + H+ + heptosyl-heptosyl-kdo2-lipidA  (cytosol)

12. LPS heptose kinase I (LPS core synthesis) (HEPK1), EC 2.7.1.166
   ATP + heptosyl-heptosyl-kdo2-lipidA => ADP + H+ + phospho-heptosyl-heptosyl-kdo2-lipidA  (cytosol)

13. heptosyltransferase III (LPS core synthesis) (HEPT3), EC 2.4.1.-
   ADP-L-glycero-D-manno-heptose + phospho-heptosyl-heptosyl-kdo2-lipidA => ADP + H+ + heptosyl-phospho-heptosyl-heptosyl-kdo2-lipidA  (cytosol)

14. LPS heptose kinase II (LPS core synthesis) (HEPK2), EC 2.7.1.167
   ATP + heptosyl-phospho-heptosyl-heptosyl-kdo2-lipidA => ADP + H+ + phospho-heptosyl-phospho-heptosyl-heptosyl-kdo2-lipidA  (cytosol)

15. 3-deoxy-D-manno-octulosonic acid transferase III (LPS core biosynthesis) (MOAT3C), EC 2.4.99.12
   CMP-3-deoxy-D-manno-octulosonate + phospho-heptosyl-phospho-heptosyl-heptosyl-kdo2-lipidA => CMP + H+ + kdo-phospho-heptosyl-phospho-heptosyl-heptosyl-kdo2-lipidA  (cytosol)

16. rhamnosyltransferase I (LPS core biosynthesis) (RHAT1), EC 2.4.1.-
   dTDP-L-rhamnose + kdo-phospho-heptosyl-phospho-heptosyl-heptosyl-kdo2-lipidA => dTDP + H+ + inner core oligosaccharide lipid A (E coli)  (cytosol)

17. glucosyltransferase I (LPS core synthesis) (GLCTR1), EC 2.4.1.-
   inner core oligosaccharide lipid A (E coli) + UDPglucose => glucosyl-inner core oligosaccharide lipid A + H+ + UDP  (cytosol)

18. galactosyltransferase I (LPS core synthesis) (GALT1), EC 2.4.1.-
   glucosyl-inner core oligosaccharide lipid A + UDPglucose => galactosyl-glucosyl-inner core oligosaccharide lipid A + H+ + UDP  (cytosol)

19. glucosyltransferase II (LPS core synthesis) (GLCTR2), EC 2.4.1.-
   galactosyl-glucosyl-inner core oligosaccharide lipid A + UDPglucose => glucosyl-galactosyl-glucosyl-inner core oligosaccharide lipid A + H+ + UDP  (cytosol)

20. glucosyltransferase III (LPS core synthesis) (GLCTR3), EC 2.4.1.-
   glucosyl-galactosyl-glucosyl-inner core oligosaccharide lipid A + UDPglucose => glucosyl-glucosyl-galactosyl-glucosyl-inner core oligosaccharide lipid A + H+ + UDP  (cytosol)

21. heptosyltransferase IV (LPS core synthesis) (HEPT4), EC 2.4.1.56
   ADP-L-glycero-D-manno-heptose + glucosyl-glucosyl-galactosyl-glucosyl-inner core oligosaccharide lipid A => ADP + core oligosaccharide lipid A + H+  (cytosol)

22. D-glycero-D-manno-heptose 7-phosphate kinase (GMHEPK), EC 2.7.1.167, 2.7.7.70
   ATP + D-Glycero-D-manno-heptose 7-phosphate => ADP + D-Glycero-D-manno-heptose 1,7-bisphosphate + H+  (cytosol)
   Genes: 0000000.0.peg.3304 [g340]

23. D-glycero-D-manno-heptose 1,7-bisphosphate phosphatase (GMHEPPA), EC 3.1.3.82, 3.1.3.83
   D-Glycero-D-manno-heptose 1,7-bisphosphate + H2O => D-Glycero-D-manno-heptose 1-phosphate + phosphate  (cytosol)

24. D-glycero-D-manno-hepose 1-phosphate adenyltransferase (GMHEPAT), EC 2.7.1.167, 2.7.7.70
   ATP + D-Glycero-D-manno-heptose 1-phosphate + H+ => ADP-D-glycero-D-manno-heptose + Diphosphate  (cytosol)
   Genes: 0000000.0.peg.3304 [g340]

25. ADP-D-glycero-D-manno-heptose epimerase (AGMHE), EC 5.1.3.20
   ADP-D-glycero-D-manno-heptose => ADP-L-glycero-D-manno-heptose  (cytosol)

26. 3-deoxy-manno-octulosonate-8-phosphatase (KDOPP), EC 3.1.3.45
   H2O + 3-Deoxy-D-manno-octulosonate 8-phosphate => 3-Deoxy-D-manno-2-octulosonate + phosphate  (cytosol)

27. 3-deoxy-manno-octulosonate cytidylyltransferase (KDOCT2), EC 2.7.7.38
   CTP + 3-Deoxy-D-manno-2-octulosonate => CMP-3-deoxy-D-manno-octulosonate + Diphosphate  (cytosol)